One subsystem of AGORA2 Streptococcus pneumoniae NP127, a genome-scale metabolic model of Streptococcus pneumoniae NP127, version 2.01: 11 reactions and 10 genes.

1. 3,4-Dihydroxy-2-butanone-4-phosphate synthase, EC 4.1.99.12
   D-ribulose 5-phosphate(2-) → 3,4-dihydroxy-2-butanone 4-phosphate + Formate + H+  (cytosol)
   Genes: 760886.3.207_6.peg

2. riboflavin synthase, EC 2.5.1.9
   4-(1-D-Ribitylamino)-5-aminouracil + 3,4-dihydroxy-2-butanone 4-phosphate → 6,7-Dimethyl-8-(1-D-ribityl)lumazine + 2 H2O + phosphate  (cytosol)
   Genes: 760886.3."205_8.peg or 760886.3.206_8".peg

3. riboflavin synthase, EC 2.5.1.9
   2 6,7-Dimethyl-8-(1-D-ribityl)lumazine → 4-(1-D-Ribitylamino)-5-aminouracil + Riboflavin  (cytosol)
   Genes: 760886.3.208_10.peg

4. Riboflavin Kinase, EC 2.7.1.26
   ATP + Riboflavin → ADP + FMN + H+  (cytosol)
   Genes: 760886.3.1146_17_19.peg

5. FMN Adenylyltransferase, EC 2.7.7.2
   ATP + FMN + H+ → FAD + Diphosphate  (cytosol)
   Genes: 760886.3.1146_17_19.peg

6. diaminohydroxyphosphoribosylaminopryrimidine deaminase (25drapp), EC 3.5.4.26
   2,5-Diamino-6-(ribosylamino)-4-(3H)-pyrimidinone 5-phosphate + H2O + H+ → 5-Amino-6-(5-phosphoribosylamino)uracil + Ammonium  (cytosol)
   Genes: 760886.3.209_2_5.peg

7. 5-amino-6-(5-phosphoribosylamino)uracil reductase, EC 1.1.1.193
   5-Amino-6-(5-phosphoribosylamino)uracil + H+ + NADPH → 5-Amino-6-(5-phosphoribitylamino)uracil + NADP+  (cytosol)
   Genes: 760886.3.209_2_5.peg

8. Ferroxidase, EC 1.16.3.1
   4 Fe2+ + 4 H+ + O2 → 4 Fe3+ + 2 H2O  (cytosol)
   Genes: SPAR145_RS10865

9. GTP cyclohydrolase II, EC 3.5.4.25
   GTP + 3 H2O → 2,5-Diamino-6-hydroxy-4-(5-phosphoribosylamino)-pyrimidine + Formate + 2 H+ + Diphosphate  (cytosol)
   Genes: 760886.3.207_6.peg

10. diaminohydroxyphosphoribosylaminopyrimidine deaminase, EC 3.5.4.26
   2,5-Diamino-6-hydroxy-4-(5-phosphoribosylamino)-pyrimidine + H2O + H+ → 5-Amino-6-(5-phosphoribosylamino)uracil + Ammonium  (cytosol)
   Genes: SPAR145_RS04405 and SPAR145_RS04405

11. GTP diphosphokinase, EC 2.7.6.5
   ATP + GTP → AMP + Guanosine 3-diphosphate 5-triphosphate + H+  (cytosol)
   Genes: SPAR145_RS11245 or SPAR145_RS08740

Subsystem: Vitamin B2 metabolism